Cardiolipin Biosynthesis CL(18:1(9Z)/18:3(6Z,9Z,12Z)/20:5(5Z,8Z,11Z,14Z,17Z)/20:5(5Z,8Z,11Z,14Z,17Z)) (SMP0084947, PW085965)

Organism: Caenorhabditis elegans
Category: Metabolic

Reactions
1. NADH + Dihydroxyacetone phosphate + Hydrogen Ion => NAD + Glycerol 3-phosphate; catalyst: Glycerol-3-phosphate dehydrogenase [NAD(+)], cytoplasmic (gpdh-2)
2. Oleoyl-CoA + Glycerol 3-phosphate => Coenzyme A + LPA(18:1(9Z)/0:0); catalyst: Probable glycerol-3-phosphate acyltransferase, mitochondrial (acl-6)
3. LPA(18:1(9Z)/0:0) + gamma-Linolenoyl-CoA => Coenzyme A + PA(18:1(9Z)/18:3(6Z,9Z,12Z)); catalyst: Putative 1-acyl-sn-glycerol-3-phosphate acyltransferase acl-1 (acl-1)
4. Transport: PA(18:1(9Z)/18:3(6Z,9Z,12Z)) [Mitochondrial Outer Membrane] => PA(18:1(9Z)/18:3(6Z,9Z,12Z)) [Mitochondrial Inner Membrane]
5. Cytidine triphosphate + PA(18:1(9Z)/18:3(6Z,9Z,12Z)) => CDP-DG(18:1(9Z)/18:3(6Z,9Z,12Z)) + Pyrophosphate; catalyst: Phosphatidate cytidylyltransferase (cdgs-1); EC 2.7.7.41
6. CDP-DG(18:1(9Z)/18:3(6Z,9Z,12Z)) + Glycerol 3-phosphate => Cytidine monophosphate + PGP(18:1(9Z)/18:3(6Z,9Z,12Z)); catalyst: CDP-diacylglycerol--glycerol-3-phosphate 3-phosphatidyltransferase (pgs-1); EC 2.7.8.5
7. Water + PGP(18:1(9Z)/18:3(6Z,9Z,12Z)) => PG(18:1(9Z)/18:3(6Z,9Z,12Z)) + Phosphate; catalyst: Uncharacterized protein (F13D11.3)
8. PG(18:1(9Z)/18:3(6Z,9Z,12Z)) + CDP-DG(20:5(5Z,8Z,11Z,14Z,17Z)/20:5(5Z,8Z,11Z,14Z,17Z)) => Cytidine monophosphate + CL(18:1(9Z)/18:3(6Z,9Z,12Z)/20:5(5Z,8Z,11Z,14Z,17Z)/20:5(5Z,8Z,11Z,14Z,17Z)); catalyst: Probable cardiolipin synthase (CMP-forming) (crls-1)

Linked pathways
Glycolysis via Dihydroxyacetone phosphate

Proteins
Probable glycerol-3-phosphate dehydrogenase 2 (gpdh-2, P34517); Probable cardiolipin synthase (CMP-forming) (crls-1, O01916); Uncharacterized protein (F13D11.3, Q19388); CDP-diacylglycerol--glycerol-3-phosphate 3-phosphatidyltransferase (pgs-1, Q9BL79); Phosphatidate cytidylyltransferase (cdgs-1, P53439); Putative 1-acyl-sn-glycerol-3-phosphate acyltransferase acl-1 (acl-1, Q93841); Probable glycerol-3-phosphate acyltransferase, mitochondrial (acl-6, Q22949)

Metabolites
CDP-DG(18:1(9Z)/18:3(6Z,9Z,12Z)); CDP-DG(20:5(5Z,8Z,11Z,14Z,17Z)/20:5(5Z,8Z,11Z,14Z,17Z)); CL(18:1(9Z)/18:3(6Z,9Z,12Z)/20:5(5Z,8Z,11Z,14Z,17Z)/20:5(5Z,8Z,11Z,14Z,17Z)); Coenzyme A; Cytidine monophosphate; Cytidine triphosphate; Dihydroxyacetone phosphate; Glycerol 3-phosphate; Hydrogen Ion; LPA(18:1(9Z)/0:0); NAD; NADH; Oleoyl-CoA; PA(18:1(9Z)/18:3(6Z,9Z,12Z)); PG(18:1(9Z)/18:3(6Z,9Z,12Z)); PGP(18:1(9Z)/18:3(6Z,9Z,12Z)); Phosphate; Pyrophosphate; Water; gamma-Linolenoyl-CoA

Description
Cardiolipin (CL) is an important component of the inner mitochondrial membrane where it constitutes about 20% of the total lipid composition. It is essential for the optimal function of numerous enzymes that are involved in mitochondrial energy metabolism (Wikipedia). Cardiolipin biosynthesis occurs mainly in the mitochondria, but there also exists an alternative synthesis route for CDP-diacylglycerol that takes place in the endoplasmic reticulum. This second route may supplement this pathway. All membrane-localized enzymes are coloured dark green in the image. First, dihydroxyacetone phosphate (or glycerone phosphate) from glycolysis is used by the cytosolic enzyme glycerol-3-phosphate dehydrogenase [NAD(+)] to synthesize sn-glycerol 3-phosphate. Second, the mitochondrial outer membrane enzyme glycerol-3-phosphate acyltransferase esterifies an acyl-group to the sn-1 position of sn-glycerol 3-phosphate to form 1-acyl-sn-glycerol 3-phosphate (lysophosphatidic acid or LPA). Third, the enzyme 1-acyl-sn-glycerol-3-phosphate acyltransferase converts LPA into phosphatidic acid (PA or 1,2-diacyl-sn-glycerol 3-phosphate) by esterifying an acyl-group to the sn-2 position of the glycerol backbone. PA is then transferred to the inner mitochondrial membrane to continue cardiolipin synthesis. Fourth, magnesium-dependent phosphatidate cytidylyltransferase catalyzes the conversion of PA into CDP-diacylglycerol. Fifth, CDP-diacylglycerol--glycerol-3-phosphate 3-phosphatidyltransferase synthesizes phosphatidylglycerophosphate (PGP). Sixth, phosphatidylglycerophosphatase and protein-tyrosine phosphatase dephosphorylates PGP to form phosphatidylglycerol (PG). Last, cardiolipin synthase catalyzes the synthesis of cardiolipin by transferring a phosphatidyl group from a second CDP-diacylglycerol to PG.